Alcanivorax-pacificus (paromita98/RECONSTRUCTION-OF-GENOME-SCALE-METABOLIC-MODEL): the visual cycle I (vertebrates)
Organism: Isoalcanivorax pacificus
4 reactions and 1 gene.

1. Phosphatidylcholine:retinol-(cellular-retinol-binding-protein) O-acyltransferase, EC 2.3.1.135
   Lecithin + Retinol-(cellular-retinol-binding-protein) ⇌ 3-Lysolecithin + Retinyl-ester-(cellular-retinol-binding-protein)  (cytosol)
   Genes: NZ_CP004387_1_2283688_2285445
   KEGG R04514; MetaNetX MNXR108939

2. phosphatidylcholine:retinol O-acyltransferase, EC 2.3.1.135
   Retinol + Lecithin ⇌ 3-Lysolecithin + Retinyl ester  (cytosol)
   Genes: NZ_CP004387_1_2283688_2285445
   KEGG R08387; MetaNetX MNXR111932

3. phosphatidylcholine:retinol O-acyltransferase, EC 2.3.1.135
   11-cis-Retinol + Palmitoylphosphatidylcholine ⇌ 3-Lysolecithin + 11-cis-Retinyl palmitate  (cytosol)
   Genes: NZ_CP004387_1_2283688_2285445
   KEGG R08389; MetaNetX MNXR111934

4. retinol: NADP+ oxidoreductase, EC 1.1.1.300
   NADP + Retinol ⇌ H+ + Retinal + NADPH  (cytosol)
   KEGG R08379; MetaNetX MNXR103440